Results_151015_negative_control_0.25_iMM904_NADcorrected_1127_FTHFLm (tlawrence3/Tasmanian-Devil): Nucleotides
Organism: Saccharomyces cerevisiae S288C
3 reactions and 3 genes.
The model file names no subsystems; reactions are grouped by the subsystem or pathway that their identifiers have in BiGG, VMH, KEGG or MetaCyc, so a group may be only a fragment of its pathway.

- AMP + GTP ⇌ ADP + GDP in the mitochondrion. Adentylate kinase  GTP (EC 2.7.4.10, 2.7.4.4), encoded by ADK2.
- AMP + H2O + H → IMP + Ammonium in the cytosol. Adenosine monophosphate deaminase (EC 3.5.4.17, 3.5.4.6), encoded by AMD1.
- ATP + H + Sulfate → Adenosine 5 phosphosulfate + Diphosphate in the cytosol. Sulfate adenylyltransferase (EC 2.7.7.4), encoded by MET3.